One subsystem of AGORA2 Pseudomonas putida B001, a genome-scale metabolic model of Pseudomonas putida B001, version 2.01: 11 reactions and 20 genes.
Reactions are grouped by the subsystem they have in other AGORA2 strains.

reaction | equation | compartment | EC | gene rule | PMID
glutamate racemase | D-Glutamate ⇌ L-glutamate | cytoplasm | 5.1.1.3 | 1048261.3.5301.peg | -
L-Alanine Transaminase | 2-Oxoglutarate + L-alanine ⇌ L-glutamate + Pyruvate | cytoplasm | 2.6.1.2 | - | -
Glutamine Synthetase | ATP + L-glutamate + Ammonium → ADP + L-glutamine + H+ + phosphate | cytoplasm | 6.3.1.2 | 1048261.3.2417_18.peg or 1048261.3.3084_18.peg | -
glutaminase | L-glutamine + H2O → L-glutamate + Ammonium | cytoplasm | 1.4.1.13, 1.4.7.1, 3.5.1.2, 3.5.1.38, 4.3.3.6, 6.3.4.2, 6.3.5.2, 6.3.5.4, 6.3.5.5 | 1048261.3.2379.peg | -
glutamate dehydrogenase (NAD) | L-glutamate + H2O + NAD+ → 2-Oxoglutarate + H+ + NADH + Ammonium | cytoplasm | 1.4.1.4 | 1048261.3.16_7.peg | -
4-aminobutyrate transaminase | 4-Aminobutanoate + 2-Oxoglutarate → L-glutamate + Succinic semialdehyde | cytoplasm | 2.6.1.19 | PPB1_RS02340 or PPB1_RS13215 | -
glutamate dehydrogenase (NADP) | L-glutamate + H2O + NADP+ ⇌ 2-Oxoglutarate + H+ + NADPH + Ammonium | cytoplasm | 1.4.1.4 | 1048261.3.4638_8.peg | -
L-Glutamate:NADP+ oxidoreductase (transaminating) | 2 L-glutamate + NADP+ ⇌ 2-Oxoglutarate + L-glutamine + H+ + NADPH | cytoplasm | 1.4.1.13 | PPB1_RS15660 and (PPB1_RS21025 or PPB1_RS15655 or PPB1_RS21380 or PPB1_RS05040 or PPB1_RS12390) | -
glutamate synthase (NADH2) | 2-Oxoglutarate + L-glutamine + H+ + NADH → 2 L-glutamate + NAD+ | cytoplasm | 1.4.1.13 | 1048261.3.2414_1.peg or 1048261.3.2415_4.peg or 1048261.3.3054_1.peg or 1048261.3.3055_2.peg | -
1-pyrroline-5-carboxylate dehydrogenase | 1-Pyrroline-5-carboxylate + 2 H2O + NAD+ → L-glutamate + H+ + NADH | cytoplasm | 1.5.1.12 | PPB1_RS13150 or PPB1_RS11270 | -
1-pyrroline-5-carboxylate dehydrogenase | L-Glutamate 5-semialdehyde + H2O + NAD+ → L-glutamate + 2 H+ + NADH | cytoplasm | 1.5.1.12 | PPB1_RS13150 or PPB1_RS11270 | -

Genes: PPB1_RS02340, PPB1_RS13215, 1048261.3.2417_18.peg, 1048261.3.3084_18.peg, 1048261.3.16_7.peg, 1048261.3.4638_8.peg, 1048261.3.2379.peg, PPB1_RS15660, PPB1_RS21025, PPB1_RS15655, PPB1_RS21380, PPB1_RS05040, PPB1_RS12390, 1048261.3.5301.peg, 1048261.3.2414_1.peg, 1048261.3.2415_4.peg, 1048261.3.3054_1.peg, 1048261.3.3055_2.peg, PPB1_RS13150, PPB1_RS11270

Subsystem: Glutamate metabolism